One subsystem of human (SysBioChalmers/EnzymeConstrained_humanModels), a genome-scale metabolic model of Homo sapiens: 25 reactions and 19 genes.

1. Medium-Chain Acyl Coenzyme A Dehydrogenase, EC 1.3.8.7, 1.3.8.8, 1.3.8.9, 1.3.99.-
   (13Z)-eicosenoyl-CoA + FAD -> FADH2 + trans,cis-2,13-eicosadienoyl-CoA  (mitochondria)
   Genes: (ACADVL) or (ACADL) or (ACADM) or (ACAD9)

2. Enoyl Coenzyme A Hydratase, EC 4.2.1.17
   H2O + trans,cis-2,13-eicosadienoyl-CoA -> 3(S)-hydroxy-13-cis-eicosenoyl-CoA  (mitochondria)
   Genes: (HADHA) or (ECHS1)

3. 3-Hydroxyacyl Coenzyme A Dehydrogenase, EC 1.1.1.35, 1.1.1.211
   3(S)-hydroxy-13-cis-eicosenoyl-CoA + NAD+ -> 3-oxo-13-cis-eicosenoyl-CoA + H+ + NADH  (mitochondria)
   Genes: (HSD17B10) or (HADHA) or (HADH)

4. Acetyl Coenzyme A C-Acyltransferase, EC 2.3.1.16, 1.1.1.211
   3-oxo-13-cis-eicosenoyl-CoA + CoA -> acetyl-CoA + cis-vaccenoyl-CoA  (mitochondria)
   Genes: (HADHA) or (HADHB) or (ACAA2)

5. Medium-Chain Acyl Coenzyme A Dehydrogenase, EC 1.3.8.7, 1.3.8.8, 1.3.8.9, 1.3.99.-
   cis-vaccenoyl-CoA + FAD -> FADH2 + trans,cis-octadeca-2,11-dienoyl-CoA  (mitochondria)
   Genes: (ACADVL) or (ACADL) or (ACADM) or (ACAD9)

6. Enoyl Coenzyme A Hydratase, EC 4.2.1.17
   H2O + trans,cis-octadeca-2,11-dienoyl-CoA -> (S)-3-hydroxy-11-cis-octadecenoyl-CoA  (mitochondria)
   Genes: (HADHA) or (ECHS1)

7. 3-Hydroxyacyl Coenzyme A Dehydrogenase, EC 1.1.1.35, 1.1.1.211
   (S)-3-hydroxy-11-cis-octadecenoyl-CoA + NAD+ -> 3-oxo-11-cis-octadecenoyl-CoA + H+ + NADH  (mitochondria)
   Genes: (HSD17B10) or (HADHA) or (HADH)

8. Acetyl Coenzyme A C-Acyltransferase, EC 2.3.1.16, 1.1.1.211
   3-oxo-11-cis-octadecenoyl-CoA + CoA -> acetyl-CoA + palmitoleoyl-CoA  (mitochondria)
   Genes: (HADHA) or (HADHB) or (ACAA2)

9. HMR_3250, EC 1.3.8.7, 1.3.8.8, 1.3.8.9, 1.3.99.-
   FAD + palmitoleoyl-CoA -> FADH2 + trans,cis-hexadeca-2,9-dienoyl-CoA  (mitochondria)
   Genes: (ACADVL) or (ACADL) or (ACADM) or (ACAD9)

10. HMR_3252, EC 4.2.1.17
   H2O + trans,cis-hexadeca-2,9-dienoyl-CoA -> (S)-3-hydroxypalmitoleoyl-CoA  (mitochondria)
   Genes: (HADHA) or (ECHS1)

11. HMR_3254, EC 1.1.1.35, 1.1.1.211
   (S)-3-hydroxypalmitoleoyl-CoA + NAD+ -> 3-oxopalmitoleoyl-CoA + H+ + NADH  (mitochondria)
   Genes: (HSD17B10) or (HADHA) or (HADH)

12. HMR_3256, EC 2.3.1.16, 1.1.1.211
   3-oxopalmitoleoyl-CoA + CoA -> (7Z)-tetradecenoyl-CoA + acetyl-CoA  (mitochondria)
   Genes: (HADHA) or (HADHB) or (ACAA2)

13. HMR_3258, EC 1.3.8.7, 1.3.8.8, 1.3.8.9, 1.3.99.-
   (7Z)-tetradecenoyl-CoA + FAD -> FADH2 + trans,cis-myristo-2,7-dienoyl-CoA  (mitochondria)
   Genes: (ACADVL) or (ACADL) or (ACADM) or (ACAD9)

14. HMR_3260, EC 4.2.1.17
   H2O + trans,cis-myristo-2,7-dienoyl-CoA -> cis-(3S)-hydroxytetradec-7-enoyl-CoA  (mitochondria)
   Genes: (HADHA) or (ECHS1)

15. HMR_3262, EC 1.1.1.35, 1.1.1.211
   cis-(3S)-hydroxytetradec-7-enoyl-CoA + NAD+ -> 3-oxomyrist-7-enoyl-CoA + H+ + NADH  (mitochondria)
   Genes: (HSD17B10) or (HADHA) or (HADH)

16. HMR_3264, EC 2.3.1.16, 1.1.1.211
   3-oxomyrist-7-enoyl-CoA + CoA -> (5Z)-dodecenoyl-CoA + acetyl-CoA  (mitochondria)
   Genes: (HADHA) or (HADHB) or (ACAA2)

17. HMR_3272, EC 5.3.3.8, 5.3.3.-
   (2E)-dodecenoyl-CoA <-> (5Z)-dodecenoyl-CoA  (mitochondria)
   Genes: (ECH1) or (ECI1) or (ECI2)

18. HMR_3356, EC 1.3.3.6
   (13Z)-eicosenoyl-CoA + O2 -> H2O2 + trans,cis-2,13-eicosadienoyl-CoA  (peroxisome)
   Genes: (ACOX3) or (ACOX1)

19. HMR_3357, EC 4.2.1.17
   H2O + trans,cis-2,13-eicosadienoyl-CoA -> 3(S)-hydroxy-13-cis-eicosenoyl-CoA  (peroxisome)
   Genes: EHHADH

20. HMR_3358, EC 1.1.1.35, 1.1.1.211
   3(S)-hydroxy-13-cis-eicosenoyl-CoA + NAD+ -> 3-oxo-13-cis-eicosenoyl-CoA + H+ + NADH  (peroxisome)
   Genes: (EHHADH) or (HSD17B4)

21. HMR_3359, EC 2.3.1.16
   3-oxo-13-cis-eicosenoyl-CoA + CoA -> acetyl-CoA + cis-vaccenoyl-CoA  (peroxisome)
   Genes: (ACAA1) or (MYO5B)

22. HMR_3360, EC 1.3.3.6
   cis-vaccenoyl-CoA + O2 -> H2O2 + trans,cis-octadeca-2,11-dienoyl-CoA  (peroxisome)
   Genes: (ACOX3) or (ACOX1)

23. HMR_3361, EC 4.2.1.17
   H2O + trans,cis-octadeca-2,11-dienoyl-CoA -> (S)-3-hydroxy-11-cis-octadecenoyl-CoA  (peroxisome)
   Genes: EHHADH

24. HMR_3362, EC 1.1.1.35, 1.1.1.211
   (S)-3-hydroxy-11-cis-octadecenoyl-CoA + NAD+ -> 3-oxo-11-cis-octadecenoyl-CoA + H+ + NADH  (peroxisome)
   Genes: (EHHADH) or (HSD17B4)

25. HMR_3363, EC 2.3.1.16
   3-oxo-11-cis-octadecenoyl-CoA + CoA -> acetyl-CoA + palmitoleoyl-CoA  (peroxisome)
   Genes: (ACAA1) or (MYO5B)

Subsystem: Beta oxidation of unsaturated fatty acids (n-7) (mitochondrial)